Glutamate metabolism in Lachnoclostridium nov ERR1022434
Subsystem of AGORA2 Lachnoclostridium nov ERR1022434, a genome-scale metabolic model of Lachnoclostridium nov ERR1022434, version 2.01. It holds 5 reactions and 8 genes.
Reactions are grouped by the subsystem they have in other AGORA2 strains.

1. glutamate racemase (GLUR), EC 5.1.1.3
   D-Glutamate ⇌ L-glutamate  (cytoplasm)
   Genes: ERR1022434.contigs.RAST.CDS.1865

2. Glutamine Synthetase (GLNS), EC 6.3.1.2
   ATP + L-glutamate + Ammonium → ADP + L-glutamine + H+ + phosphate  (cytoplasm)
   Genes: ERR1022434.contigs.RAST.CDS.2613 or ERR1022434.contigs.RAST.CDS.1844

3. glutaminase (GLUN), EC 1.4.1.13, 1.4.7.1, 3.5.1.2, 3.5.1.38, 4.3.3.6, 6.3.4.2, 6.3.5.2, 6.3.5.4, 6.3.5.5
   L-glutamine + H2O → L-glutamate + Ammonium  (cytoplasm)
   Genes: ERR1022434.contigs.RAST.CDS.2236

4. glutamate dehydrogenase (NADP) (GLUDy), EC 1.4.1.4
   L-glutamate + H2O + NADP+ ⇌ 2-Oxoglutarate + H+ + NADPH + Ammonium  (cytoplasm)
   Genes: ERR1022434.contigs.RAST.CDS.2204

5. L-Glutamate:NADP+ oxidoreductase (transaminating) (GLUOX), EC 1.4.1.13
   2 L-glutamate + NADP+ ⇌ 2-Oxoglutarate + L-glutamine + H+ + NADPH  (cytoplasm)
   Genes: (ERR1022434.contigs.RAST.CDS.556 or ERR1022434.contigs.RAST.CDS.2998) and ERR1022434.contigs.RAST.CDS.555

Genes: ERR1022434.contigs.RAST.CDS.2613, ERR1022434.contigs.RAST.CDS.1844, ERR1022434.contigs.RAST.CDS.2204, ERR1022434.contigs.RAST.CDS.2236, ERR1022434.contigs.RAST.CDS.556, ERR1022434.contigs.RAST.CDS.2998, ERR1022434.contigs.RAST.CDS.555, ERR1022434.contigs.RAST.CDS.1865